One subsystem of AGORA2 Staphylococcus aureus HI049B, a genome-scale metabolic model of Staphylococcus aureus HI049B, version 2.01: 9 reactions and 9 genes.

reaction | equation | compartment | EC | gene rule | PMID
tRNA uracil 4-sulfurtransferase | Adenylyl-[ThiS protein] + S-sulfanylcysteine-[IscS protein] + NADPH <=> AMP + HS-[IscS protein] + NADP+ + Thiocarboxy-[ThiS protein] | cytosol | - | 1156996.3.1210_21.peg | -
thiazole phosphate synthesis | ATP + L-cysteine + 1-deoxy-D-xylulose 5-phosphate + L-tyrosine => 4-Hydroxy-benzyl alcohol + 4-Methyl-5-(2-phosphoethyl)-thiazole + L-alanine + AMP + CO2 + H2O + H+ + Diphosphate | cytosol | - | SUW_RS09715 and unknown genes | -
thiamine-phosphate diphosphorylase | 2-Methyl-4-amino-5-hydroxymethylpyrimidine diphosphate + 4-Methyl-5-(2-phosphoethyl)-thiazole + H+ => Diphosphate + Thiamin monophosphate | cytosol | 2.5.1.3 | SUW_RS12100 | -
Thiamine-phosphate diphosphorylase | 2-Methyl-4-amino-5-hydroxymethylpyrimidine diphosphate + 4-Methyl-5-[2-(phosphonooxy)ethyl]-1,3-thiazole-2-carboxylate + 2 H+ <=> CO2 + Diphosphate + Thiamin monophosphate | cytosol | - | 1156996.3.1570_5.peg | -
Thiamin Pyrophosphokinase (Ec 2.7.6.2) | ATP + Thiamin => AMP + H+ + Thiamine diphosphate | cytosol | 2.7.6.2 | SUW_RS07425 | -
thiaminase | H2O + Thiamin => 4-Amino-5-hydroxymethyl-2-methylpyrimidine + 4-Methyl-5-(2-hydroxyethyl)-thiazole + H+ | cytosol | 3.5.99.2 | SUW_RS12115 | -
hydroxymethylpyrimidine kinase (ATP) | 4-Amino-5-hydroxymethyl-2-methylpyrimidine + ATP => 4-Amino-2-methyl-5-phosphomethylpyrimidine + ADP + H+ | cytosol | 2.7.1.49 | SUW_RS12110 | -
phosphomethylpyrimidine kinase | 4-Amino-2-methyl-5-phosphomethylpyrimidine + ATP => 2-Methyl-4-amino-5-hydroxymethylpyrimidine diphosphate + ADP | cytosol | 2.7.4.7 | 1156996.3.1572_18.peg | -
hydroxyethylthiazole kinase | 4-Methyl-5-(2-hydroxyethyl)-thiazole + ATP => 4-Methyl-5-(2-phosphoethyl)-thiazole + ADP + H+ | cytosol | 2.7.1.50 | SUW_RS12105 | -

Subsystem: Thiamine metabolism